One subsystem of KBase model GCF_001586255.1, a genome-scale metabolic model of Zhongshania aliphaticivorans: 9 reactions and 8 genes.
The model file names no subsystems; reactions are grouped by the subsystem or pathway that their identifiers have in BiGG, VMH, KEGG or MetaCyc, so a group may be only a fragment of its pathway.

- 1-deoxy-D-xylulose5-phosphate + 3-Amino-2-oxopropyl phosphate => 2 H2O + Phosphate + H+ + Pyridoxine phosphate in the cytosol. pyridoxine 5'-phosphate synthase (EC 2.6.99.2), encoded by AZF00_RS10045.
- O2 + Pyridoxine phosphate => Pyridoxal phosphate + H2O2 in the cytosol. Pyridoxine 5-phosphate:oxygen oxidoreductase (deaminating) (EC 1.4.3.5), encoded by AZF00_RS00725.
- H2O + NAD + D-Erythrose4-phosphate => NADH + 2 H+ + 4-Phosphoerythronate in the cytosol. D-erythrose 4-phosphate:NAD+ oxidoreductase (EC 1.2.1.72), encoded by gap or AZF00_RS01340.
- NAD + 4-Phosphoerythronate <=> NADH + H+ + 2-Oxo-3-hydroxy-4-phosphobutanoate in the cytosol. 4-phospho-D-erythronate:NAD+ 2-oxidoreductase (EC 1.1.1.290), encoded by AZF00_RS09700.
- 2-Oxoglutarate + 4-(Phosphonooxy)-threonine <=> L-Glutamate + 2-Oxo-3-hydroxy-4-phosphobutanoate in the cytosol. O-Phospho-4-hydroxy-L-threonine:2-oxoglutarate aminotransferase (EC 2.6.1.52), encoded by serC.
- H2O + O2 + Pyridoxamine phosphate => NH3 + Pyridoxal phosphate + H2O2 in the cytosol. Pyridoxamine-5'-phosphate:oxygen oxidoreductase (deaminating) (EC 1.4.3.5), encoded by AZF00_RS00725.
- NAD + 4-(Phosphonooxy)-threonine <=> NADH + H+ + 2-Amino-3-oxo-4-phosphonooxybutyrate in the cytosol. NAD-dependent threonine 4-phosphate dehydrogenase (EC 1.1.1.262), encoded by pdxA.
- H2O + 4-(Phosphonooxy)-threonine => Phosphate + 4-Hydroxy-L-threonine in the cytosol. O-Phospho-4-hydroxy-L-threonine phospho-lyase (adding water) (EC 4.2.3.1), encoded by thrC.
- L-Glutamine + Glyceraldehyde3-phosphate + D-Ribulose5-phosphate => 3 H2O + Phosphate + Pyridoxal phosphate + L-Glutamate + H+ in the cytosol. Pyridoxal 5-phosphate synthase, no gene assigned.

Genes: AZF00_RS10045, gap, AZF00_RS01340, AZF00_RS00725, pdxA, AZF00_RS09700, thrC, serC

Subsystem: Vitamin B6 metabolism